Biosynthesis of amino acids - Companilactobacillus heilongjiangensis
KEGG pathway lhi01230
Organism: Companilactobacillus heilongjiangensis (Prokaryotes > Bacteria > Bacilli > Companilactobacillus)
Derived from the reference map by orthology, which does not show that the pathway is active here.
Class: Pathway map

[Glycolysis, core module involving three-carbon compounds (module M00002, complete in this genome)]
1. Glycerone phosphate <=> D-Glyceraldehyde 3-phosphate. D-Glyceraldehyde 3-phosphate <=> Glycerone phosphate (R01015, EC 5.3.1.1). Catalysed by triosephosphate isomerase (TIM): tpiA (JP39_07860).
2. D-Glyceraldehyde 3-phosphate <=> 3-Phospho-D-glyceroyl phosphate. D-Glyceraldehyde 3-phosphate + Orthophosphate + NAD+ <=> 3-Phospho-D-glyceroyl phosphate + NADH + H+ (R01061, EC 1.2.1.12). Catalysed by glyceraldehyde 3-phosphate dehydrogenase (phosphorylating): JP39_06300, JP39_07870.
3. 3-Phospho-D-glyceroyl phosphate <=> 3-Phospho-D-glycerate. ATP + 3-Phospho-D-glycerate <=> ADP + 3-Phospho-D-glyceroyl phosphate (R01512, EC 2.7.2.3). Catalysed by phosphoglycerate kinase: JP39_07865.
4. 3-Phospho-D-glycerate <=> 2-Phospho-D-glycerate. 2-Phospho-D-glycerate <=> 3-Phospho-D-glycerate (R01518, EC 5.4.2.11). Catalysed by 2,3-bisphosphoglycerate-dependent phosphoglycerate mutase: JP39_02340, gpmA (JP39_09565).
5. 2-Phospho-D-glycerate <=> Phosphoenolpyruvate. 2-Phospho-D-glycerate <=> Phosphoenolpyruvate + H2O (R00658, EC 4.2.1.11). Catalysed by enolase 1/2/3: eno (JP39_07855).
6. Phosphoenolpyruvate => Pyruvate. ATP + Pyruvate <=> ADP + Phosphoenolpyruvate (R00200, EC 2.7.1.40). Catalysed by pyruvate kinase: JP39_05385.

[Threonine biosynthesis, aspartate => homoserine => threonine (module M00018, complete in this genome)]
1. L-Aspartate => 4-Phospho-L-aspartate. ATP + L-Aspartate <=> ADP + 4-Phospho-L-aspartate (R00480, EC 2.7.2.4). Catalysed by aspartate kinase: JP39_02185, JP39_07715.
2. 4-Phospho-L-aspartate => L-Aspartate 4-semialdehyde. L-Aspartate 4-semialdehyde + Orthophosphate + NADP+ <=> 4-Phospho-L-aspartate + NADPH + H+ (R02291, EC 1.2.1.11). Catalysed by aspartate-semialdehyde dehydrogenase: JP39_07670.
3. L-Aspartate 4-semialdehyde => L-Homoserine. L-Homoserine + NAD+ <=> L-Aspartate 4-semialdehyde + NADH + H+ (R01773, EC 1.1.1.3). Catalysed by homoserine dehydrogenase: JP39_02180. Alternatively: L-Homoserine + NADP+ <=> L-Aspartate 4-semialdehyde + NADPH + H+ (R01775, EC 1.1.1.3). Catalysed by homoserine dehydrogenase: JP39_02180.
4. L-Homoserine => O-Phospho-L-homoserine. ATP + L-Homoserine <=> ADP + O-Phospho-L-homoserine (R01771, EC 2.7.1.39). Catalysed by homoserine kinase: JP39_02170.
5. O-Phospho-L-homoserine => L-Threonine. O-Phospho-L-homoserine + H2O <=> L-Threonine + Orthophosphate (R01466, EC 4.2.3.1). Catalysed by threonine synthase: JP39_02175.

[Ornithine biosynthesis, glutamate => ornithine (module M00028, complete in this genome)]
1. L-Glutamate => N-Acetyl-L-glutamate. Acetyl-CoA + L-Glutamate <=> CoA + N-Acetyl-L-glutamate (R00259, EC 2.3.1.1). Catalysed by glutamate N-acetyltransferase / amino-acid N-acetyltransferase: JP39_00505.
2. N-Acetyl-L-glutamate => N-Acetyl-L-glutamate 5-phosphate. ATP + N-Acetyl-L-glutamate <=> ADP + N-Acetyl-L-glutamate 5-phosphate (R02649, EC 2.7.2.8). Catalysed by acetylglutamate kinase: JP39_00510.
3. N-Acetyl-L-glutamate 5-phosphate => N-Acetyl-L-glutamate 5-semialdehyde. N-Acetyl-L-glutamate 5-semialdehyde + Orthophosphate + NADP+ <=> N-Acetyl-L-glutamate 5-phosphate + NADPH + H+ (R03443, EC 1.2.1.38). Catalysed by N-acetyl-gamma-glutamyl-phosphate reductase: JP39_00500.
4. N-Acetyl-L-glutamate 5-semialdehyde => N-Acetylornithine. N-Acetylornithine + 2-Oxoglutarate <=> N-Acetyl-L-glutamate 5-semialdehyde + L-Glutamate (R02283, EC 2.6.1.11). Catalysed by acetylornithine/N-succinyldiaminopimelate aminotransferase: argD (JP39_00515).
5. N-Acetylornithine => L-Ornithine. N-Acetylornithine + L-Glutamate <=> L-Ornithine + N-Acetyl-L-glutamate (R02282, EC 2.3.1.35). Catalysed by glutamate N-acetyltransferase / amino-acid N-acetyltransferase: JP39_00505.

[Proline biosynthesis, glutamate => proline (module M00015, complete in this genome)]
1. L-Glutamate => L-Glutamyl 5-phosphate. ATP + L-Glutamate <=> ADP + L-Glutamyl 5-phosphate (R00239, EC 2.7.2.11). Catalysed by glutamate 5-kinase: JP39_09885.
2. L-Glutamyl 5-phosphate => L-Glutamate 5-semialdehyde. L-Glutamate 5-semialdehyde + Orthophosphate + NADP+ <=> L-Glutamyl 5-phosphate + NADPH + H+ (R03313, EC 1.2.1.41). Catalysed by glutamate-5-semialdehyde dehydrogenase: proA (JP39_09895).
3. L-Glutamate 5-semialdehyde => (S)-1-Pyrroline-5-carboxylate. L-Glutamate 5-semialdehyde <=> (S)-1-Pyrroline-5-carboxylate + H2O (R03314). Non-enzymatic.
4. (S)-1-Pyrroline-5-carboxylate => L-Proline. L-Proline + NADP+ <=> (S)-1-Pyrroline-5-carboxylate + NADPH + H+ (R01251, EC 1.5.1.2). Catalysed by pyrroline-5-carboxylate reductase: JP39_12020.

[Arginine biosynthesis, ornithine => arginine (module M00844, complete in this genome)]
1. Carbamoyl phosphate + L-Ornithine => L-Citrulline. Carbamoyl phosphate + L-Ornithine <=> Orthophosphate + L-Citrulline (R01398, EC 2.1.3.3). Catalysed by ornithine carbamoyltransferase: JP39_07470.
2. L-Citrulline + L-Aspartate => N-(L-Arginino)succinate. ATP + L-Citrulline + L-Aspartate <=> AMP + Diphosphate + N-(L-Arginino)succinate (R01954, EC 6.3.4.5). Catalysed by argininosuccinate synthase: JP39_10375.
3. N-(L-Arginino)succinate => L-Arginine + Fumarate. N-(L-Arginino)succinate <=> Fumarate + L-Arginine (R01086, EC 4.3.2.1). Catalysed by argininosuccinate lyase: JP39_10370.

[Cysteine biosynthesis, serine => cysteine (module M00021, complete in this genome)]
1. L-Serine => O-Acetyl-L-serine. L-Serine + Acetyl-CoA <=> O-Acetyl-L-serine + CoA (R00586, EC 2.3.1.30). Catalysed by serine O-acetyltransferase: JP39_08605.
2. O-Acetyl-L-serine + Hydrogen sulfide => L-Cysteine. O-Acetyl-L-serine + Hydrogen sulfide <=> L-Cysteine + Acetate (R00897, EC 2.5.1.47). Catalysed by cysteine synthase: JP39_08610.

[Lysine biosynthesis, acetyl-DAP pathway, aspartate => lysine (module M00525, partly present)]
1. L-Aspartate => 4-Phospho-L-aspartate. Reaction R00480 (JP39_02185, JP39_07715), as in step 1 of module M00018.
2. 4-Phospho-L-aspartate => L-Aspartate 4-semialdehyde. Reaction R02291 (JP39_07670), as in step 2 of module M00018.
3. L-Aspartate 4-semialdehyde => (2S,4S)-4-Hydroxy-2,3,4,5-tetrahydrodipicolinate. L-Aspartate 4-semialdehyde + Pyruvate <=> (2S,4S)-4-Hydroxy-2,3,4,5-tetrahydrodipicolinate + H2O (R10147, EC 4.3.3.7). Catalysed by 4-hydroxy-tetrahydrodipicolinate synthase: JP39_07690.
4. (2S,4S)-4-Hydroxy-2,3,4,5-tetrahydrodipicolinate => 2,3,4,5-Tetrahydrodipicolinate. 2,3,4,5-Tetrahydrodipicolinate + NAD+ + H2O <=> (2S,4S)-4-Hydroxy-2,3,4,5-tetrahydrodipicolinate + NADH + H+ (R04198, EC 1.17.1.8). Catalysed by 4-hydroxy-tetrahydrodipicolinate reductase: JP39_07685. Alternatively: 2,3,4,5-Tetrahydrodipicolinate + NADP+ + H2O <=> (2S,4S)-4-Hydroxy-2,3,4,5-tetrahydrodipicolinate + NADPH + H+ (R04199, EC 1.17.1.8). Catalysed by 4-hydroxy-tetrahydrodipicolinate reductase: JP39_07685.
5. 2,3,4,5-Tetrahydrodipicolinate => N-Acetyl-L-2-amino-6-oxopimelate. Reaction R04364. No gene is listed for this step.
6. N-Acetyl-L-2-amino-6-oxopimelate => N6-Acetyl-LL-2,6-diaminoheptanedioate. N6-Acetyl-LL-2,6-diaminoheptanedioate + 2-Oxoglutarate <=> N-Acetyl-L-2-amino-6-oxopimelate + L-Glutamate (R04467, EC 2.6.1.-). Catalysed by aminotransferase: JP39_07675, JP39_09080.
7. N6-Acetyl-LL-2,6-diaminoheptanedioate => LL-2,6-Diaminoheptanedioate. N6-Acetyl-LL-2,6-diaminoheptanedioate + H2O <=> Acetate + LL-2,6-Diaminoheptanedioate (R02733, EC 3.5.1.47). Catalysed by N-acetyldiaminopimelate deacetylase: JP39_07695.
8. LL-2,6-Diaminoheptanedioate <=> meso-2,6-Diaminoheptanedioate (R02735, EC 5.1.1.7). Catalysed by diaminopimelate epimerase: JP39_07720.
9. meso-2,6-Diaminoheptanedioate => L-Lysine. meso-2,6-Diaminoheptanedioate <=> L-Lysine + CO2 (R00451, EC 4.1.1.20). Catalysed by diaminopimelate decarboxylase: JP39_07705.

[Lysine biosynthesis, succinyl-DAP pathway, aspartate => lysine (module M00016, partly present)]
1. L-Aspartate => 4-Phospho-L-aspartate. Reaction R00480 (JP39_02185, JP39_07715), as in step 1 of module M00018.
2. 4-Phospho-L-aspartate => L-Aspartate 4-semialdehyde. Reaction R02291 (JP39_07670), as in step 2 of module M00018.
3. L-Aspartate 4-semialdehyde => (2S,4S)-4-Hydroxy-2,3,4,5-tetrahydrodipicolinate. Reaction R10147 (JP39_07690), as in step 3 of module M00525.
4. (2S,4S)-4-Hydroxy-2,3,4,5-tetrahydrodipicolinate => 2,3,4,5-Tetrahydrodipicolinate. Reaction R04198 (JP39_07685), as in step 4 of module M00525. Alternatively: Reaction R04199 (JP39_07685), as in step 4 of module M00525.
5. 2,3,4,5-Tetrahydrodipicolinate => N-Succinyl-2-L-amino-6-oxoheptanedioate. Reaction R04365. No gene is listed for this step.
6. N-Succinyl-2-L-amino-6-oxoheptanedioate => N-Succinyl-LL-2,6-diaminoheptanedioate. N-Succinyl-LL-2,6-diaminoheptanedioate + 2-Oxoglutarate <=> N-Succinyl-2-L-amino-6-oxoheptanedioate + L-Glutamate (R04475, EC 2.6.1.17). Catalysed by acetylornithine/N-succinyldiaminopimelate aminotransferase: argD.
7. N-Succinyl-LL-2,6-diaminoheptanedioate => LL-2,6-Diaminoheptanedioate. N-Succinyl-LL-2,6-diaminoheptanedioate + H2O <=> Succinate + LL-2,6-Diaminoheptanedioate (R02734, EC 3.5.1.18). Catalysed by succinyl-diaminopimelate desuccinylase: JP39_03075, JP39_05015, JP39_06100.
8. LL-2,6-Diaminoheptanedioate => meso-2,6-Diaminoheptanedioate. Reaction R02735 (JP39_07720), as in step 8 of module M00525.
9. meso-2,6-Diaminoheptanedioate => L-Lysine. Reaction R00451 (JP39_07705), as in step 9 of module M00525.

[Cysteine biosynthesis, methionine => cysteine (module M00609, partly present)]
1. L-Methionine => S-Adenosyl-L-methionine. Orthophosphate + Diphosphate + S-Adenosyl-L-methionine <=> ATP + L-Methionine + H2O (R00177, EC 2.5.1.6). Catalysed by S-adenosylmethionine synthetase: JP39_07615.
2. S-Adenosyl-L-methionine => S-Adenosyl-L-homocysteine. Reaction R10404. No gene is listed for this step.
3. S-Adenosyl-L-homocysteine => S-Ribosyl-L-homocysteine. S-Adenosyl-L-homocysteine + H2O <=> S-Ribosyl-L-homocysteine + Adenine (R00194, EC 3.2.2.9). Catalysed by adenosylhomocysteine nucleosidase: JP39_04705.
4. S-Ribosyl-L-homocysteine => L-Homocysteine. S-Ribosyl-L-homocysteine <=> (S)-4,5-Dihydroxypentane-2,3-dione + L-Homocysteine (R01291, EC 4.4.1.21). Catalysed by S-ribosylhomocysteine lyase: JP39_06935.
5. L-Homocysteine => L-Cystathionine. Reaction R10305. No gene is listed for this step.
6. L-Cystathionine => L-Cysteine. Reaction R01001. No gene is listed for this step.

[Serine biosynthesis, glycerate-3P => serine (module M00020, partly present)]
1. 3-Phospho-D-glycerate <=> 3-Phosphonooxypyruvate. 3-Phospho-D-glycerate + NAD+ <=> 3-Phosphonooxypyruvate + NADH + H+ (R01513, EC 1.1.1.95). Catalysed by D-3-phosphoglycerate dehydrogenase / 2-oxoglutarate reductase: JP39_01375, JP39_06735.
2. 3-Phosphonooxypyruvate <=> O-Phospho-L-serine. O-Phospho-L-serine + 2-Oxoglutarate <=> 3-Phosphonooxypyruvate + L-Glutamate (R04173, EC 2.6.1.52). Catalysed by phosphoserine aminotransferase: JP39_06740.
3. O-Phospho-L-serine => L-Serine. Reaction R00582. No gene is listed for this step.

[Formaldehyde assimilation, ribulose monophosphate pathway (module M00345, partly present)]
1. D-Ribulose 5-phosphate + Formaldehyde <=> D-arabino-Hex-3-ulose 6-phosphate. Reaction R05338. No gene is listed for this step.
2. D-arabino-Hex-3-ulose 6-phosphate <=> D-Fructose 6-phosphate. Reaction R05339. No gene is listed for this step.
3. D-Fructose 6-phosphate <=> D-Fructose 1,6-bisphosphate. ATP + D-Fructose 6-phosphate <=> ADP + D-Fructose 1,6-bisphosphate (R00756, EC 2.7.1.11). Catalysed by 6-phosphofructokinase 1: JP39_05380.
4. D-Fructose 1,6-bisphosphate <=> D-Glyceraldehyde 3-phosphate. D-Fructose 1,6-bisphosphate <=> Glycerone phosphate + D-Glyceraldehyde 3-phosphate (R01068, EC 4.1.2.13). Catalysed by fructose-bisphosphate aldolase, class II: JP39_08810, JP39_10900.

[Further reactions]
Pyruvate => (S)-2-Acetolactate. (S)-2-Acetolactate + CO2 <=> 2 Pyruvate (R00226, EC 2.2.1.6). Catalysed by acetolactate synthase I/II/III large subunit: JP39_09485.
3-Methyl-2-oxobutanoic acid <=> L-Valine. L-Valine + 2-Oxoglutarate <=> 3-Methyl-2-oxobutanoic acid + L-Glutamate (R01214, EC 2.6.1.42). Catalysed by branched-chain amino acid aminotransferase: JP39_08740.
2-Oxobutanoate => (S)-2-Aceto-2-hydroxybutanoate. Pyruvate + 2-Oxobutanoate <=> (S)-2-Aceto-2-hydroxybutanoate + CO2 (R08648, EC 2.2.1.6). Catalysed by acetolactate synthase I/II/III large subunit: JP39_09485.
(S)-3-Methyl-2-oxopentanoic acid <=> L-Isoleucine. L-Isoleucine + 2-Oxoglutarate <=> (S)-3-Methyl-2-oxopentanoic acid + L-Glutamate (R02199, EC 2.6.1.42). Catalysed by branched-chain amino acid aminotransferase: JP39_08740.
L-Cystathionine => L-Homocysteine. L-Cystathionine + H2O <=> L-Homocysteine + Ammonia + Pyruvate (R01286, EC 4.4.1.13). Catalysed by cysteine-S-conjugate beta-lyase: JP39_06925; cysteine-S-conjugate beta-lyase: JP39_04080, JP39_12300.
L-Threonine => 2-Oxobutanoate. L-Threonine <=> 2-Oxobutanoate + Ammonia (R00996, EC 4.3.1.19). Catalysed by threonine dehydratase: JP39_10190.
Indoleglycerol phosphate => L-Tryptophan. L-Serine + Indoleglycerol phosphate <=> L-Tryptophan + D-Glyceraldehyde 3-phosphate + H2O (R02722, EC 4.2.1.20). Catalysed by tryptophan synthase alpha chain: JP39_02080; tryptophan synthase beta chain: JP39_02075.
D-Xylulose 5-phosphate <=> D-Ribulose 5-phosphate. D-Ribulose 5-phosphate <=> D-Xylulose 5-phosphate (R01529, EC 5.1.3.1). Catalysed by ribulose-phosphate 3-epimerase: JP39_03570, JP39_06950.
D-Ribulose 5-phosphate <=> D-Ribose 5-phosphate. D-Ribose 5-phosphate <=> D-Ribulose 5-phosphate (R01056, EC 5.3.1.6). Catalysed by ribose 5-phosphate isomerase A: JP39_02385, JP39_11580; ribose 5-phosphate isomerase B: JP39_03575.
Chorismate <=> Prephenate (R01715, EC 5.4.99.5). Catalysed by chorismate mutase: JP39_03920.
D-Ribose 5-phosphate => 5-Phospho-alpha-D-ribose 1-diphosphate. ATP + D-Ribose 5-phosphate <=> AMP + 5-Phospho-alpha-D-ribose 1-diphosphate (R01049, EC 2.7.6.1). Catalysed by ribose-phosphate pyrophosphokinase: JP39_01000, JP39_01625.
L-Aspartate => L-Asparagine. ATP + L-Aspartate + Ammonia <=> AMP + Diphosphate + L-Asparagine (R00483, EC 6.3.1.1). Catalysed by aspartate--ammonia ligase: JP39_10590.
L-Aspartate => L-Asparagine. ATP + L-Aspartate + L-Glutamine + H2O <=> AMP + Diphosphate + L-Asparagine + L-Glutamate (R00578, EC 6.3.5.4). Catalysed by asparagine synthase (glutamine-hydrolysing): JP39_10035.
L-Glutamate => L-Glutamine. ATP + L-Glutamate + Ammonia <=> ADP + Orthophosphate + L-Glutamine (R00253, EC 6.3.1.2). Catalysed by glutamine synthetase: JP39_07515.
Glycine <=> L-Serine. 5,10-Methylenetetrahydrofolate + Glycine + H2O <=> Tetrahydrofolate + L-Serine (R00945, EC 2.1.2.1). Catalysed by glycine hydroxymethyltransferase: glyA (JP39_04280).
L-Serine => Pyruvate. L-Serine <=> Pyruvate + Ammonia (R00220, EC 4.3.1.17, 4.3.1.19). Catalysed by L-serine dehydratase: JP39_10175, JP39_10180; threonine dehydratase: JP39_10190.
(S)-1-Pyrroline-5-carboxylate => L-Proline. L-Proline + NAD+ <=> (S)-1-Pyrroline-5-carboxylate + NADH + H+ (R01248, EC 1.5.1.2). Catalysed by pyrroline-5-carboxylate reductase: JP39_12020.
O-Phospho-L-serine => L-Cysteine. O-Phospho-L-serine + Hydrogen sulfide <=> L-Cysteine + Orthophosphate (R07274, EC 2.5.1.47). Catalysed by cysteine synthase: JP39_08610.
L-Leucine <=> 4-Methyl-2-oxopentanoate. L-Leucine + 2-Oxoglutarate <=> 4-Methyl-2-oxopentanoate + L-Glutamate (R01090, EC 2.6.1.42). Catalysed by branched-chain amino acid aminotransferase: JP39_08740.

[Modules complete in this genome]
Cysteine biosynthesis, serine => cysteine (M00021)
Ornithine biosynthesis, glutamate => ornithine (M00028)
Glycolysis, core module involving three-carbon compounds (M00002)
PRPP biosynthesis, ribose-5P => PRPP (M00005)
Proline biosynthesis, glutamate => proline (M00015)
Threonine biosynthesis, aspartate => homoserine => threonine (M00018)
Arginine biosynthesis, ornithine => arginine (M00844)
